Lactobacillus plantarum strain D13 (Tjmoutinho/Lactobacillus): Amino sugar and nucleotide sugar metabolism
Organism: Lactiplantibacillus plantarum
16 reactions and 20 genes.
The model file names no subsystems; reactions are grouped by the subsystem or pathway that their identifiers have in BiGG, VMH, KEGG or MetaCyc, so a group may be only a fragment of its pathway.

reaction | equation | compartment | EC | gene rule | PMID
rxn01322_c: N-Acetylneuraminate pyruvate-lyase (N-acetyl-D-mannosamine-forming) | Neu5Ac <=> Pyruvate + N-Acetyl-D-mannosamine | cytosol | 2.7.1.59, 4.1.3.3, 4.2.1.66 | 1590_._594_._peg_._1077 or 1590_._594_._peg_._1077 | -
rxn01951_c: ATP:N-acyl-D-mannosamine 6-phosphotransferase | ATP + N-Acetyl-D-mannosamine <=> ADP + H+ + N-Acetylmannosamine 6-phosphate | cytosol | 2.7.1.60 | 1590_._594_._peg_._1078 or 1590_._594_._peg_._1951 or 1590_._594_._peg_._398 | -
rxn01506_c: N-Acetyl-D-glucosamine 6-phosphate 2-epimerase | N-Acetyl-D-glucosamine 6-phosphate <=> N-Acetylmannosamine 6-phosphate | cytosol | 5.1.3.9 | 1590_._594_._peg_._1076 | -
rxn01287_c: ATP:L-arabinose 1-phosphotransferase | ATP + L-Arabinose <=> ADP + H+ + beta-L-Arabinose 1-phosphate | cytosol | 2.7.1.46 | 1590_._594_._peg_._780 | -
rxn02975_c: CDP-3,6-dideoxy-D-glucose 2-epimerase | CDPparatose <=> CDPtyvelose | cytosol | 5.1.3.10 | 1590_._594_._peg_._2909 | -
rxn01484_c: N-Acetyl-D-glucosamine-6-phosphate amidohydrolase | H2O + N-Acetyl-D-glucosamine 6-phosphate <=> Acetate + D-Glucosamine phosphate | cytosol | 3.5.1.25 | 1590_._594_._peg_._2705 | -
rxn00552_c: D-glucosamine-6-phosphate aminohydrolase (ketol isomerizing) | H2O + D-Glucosamine phosphate => NH3 + D-fructose-6-phosphate | cytosol | 3.5.99.6 | 1590_._594_._peg_._690 | -
rxn01485_c: D-Glucosamine 1-phosphate 1,6-phosphomutase | D-Glucosamine1-phosphate <=> D-Glucosamine phosphate | cytosol | 5.4.2.10 | 1590_._594_._peg_._918 | -
rxn02285_c: UDP-N-acetylmuramate:NADP+ oxidoreductase | NADP + UDP-MurNAc <=> NADPH + H+ + UDP-N-acetylglucosamine enolpyruvate | cytosol | 1.1.1.158, 1.3.1.98 | 1590_._594_._peg_._912 | -
rxn00461_c: Phosphoenolpyruvate:UDP-N-acetyl-D-glucosamine 1-carboxyvinyl-transferase | UDP-N-acetylglucosamine + Phosphoenolpyruvate <=> Phosphate + UDP-N-acetylglucosamine enolpyruvate | cytosol | 2.5.1.7 | 1590_._594_._peg_._1229 or 1590_._594_._peg_._3076 | -
rxn03638_c: Acetyl-CoA:D-glucosamine-1-phosphate N-acetyltransferase | Acetyl-CoA + D-Glucosamine1-phosphate => CoA + H+ + N-Acetyl-D-glucosamine1-phosphate | cytosol | 2.3.1.157 | 1590_._594_._peg_._3095 and 1590_._594_._peg_._3095 | -
rxn00293_c: UTP:N-acetyl-alpha-D-glucosamine-1-phosphate uridylyltransferase | UTP + N-Acetyl-D-glucosamine1-phosphate <=> PPi + UDP-N-acetylglucosamine | cytosol | 2.7.7.23 | (1590_._594_._peg_._3095 and 1590_._594_._peg_._3095) or 1590_._594_._peg_._510 | -
rxn00292_c: UDP-N-acetyl-D-glucosamine 2-epimerase | H2O + UDP-N-acetylglucosamine => UDP + N-Acetyl-D-mannosamine | cytosol | 3.2.1.183, 5.1.3.14 | 1590_._594_._peg_._2909 | -
rxn00295_c: UDP-N-acetyl-D-glucosamine 4-epimerase | UDP-N-acetylglucosamine <=> UDP-N-acetyl-D-galactosamine | cytosol | 5.1.3.2, 5.1.3.7 | 1590_._594_._peg_._1395 or 1590_._594_._peg_._2806 or 1590_._594_._peg_._2890 or 1590_._594_._peg_._821 | -
rxn00297_c: UDP-N-acetyl-D-glucosamine 2-epimerase | UDP-N-acetylglucosamine <=> UDP-N-acetyl-D-mannosamine | cytosol | 5.1.3.14 | 1590_._594_._peg_._2909 | -
rxn01455_c: ATP:D-galacturonate 1-phosphotransferase | ATP + D-Galacturonate <=> ADP + H+ + D-Galacturonate 1-phosphate | cytosol | 2.7.1.44 | 1590_._594_._peg_._113 | -